CoA synthesis in Moraxella catarrhalis 46P47B1
Subsystem of AGORA2 Moraxella catarrhalis 46P47B1, a genome-scale metabolic model of Moraxella catarrhalis 46P47B1, version 2.01. It holds 12 reactions and 10 genes.
Reactions are grouped by the subsystem they have in other AGORA2 strains.

1. acyl-carrier protein synthase (ACPS1), EC 2.7.8.7
   apoprotein + CoA => acyl carrier protein + H+ + adenosine 3,5-bismonophosphate(4-)  (cytoplasm)

2. ATP:Pantothenate 4-Phosphotransferase (r0578), EC 2.7.1.33
   ATP + pantetheine <=> ADP + H+ + Pantetheine 4-phosphate  (cytoplasm)
   Genes: 857578.3.388_9.peg

3. Phosphopantetheine Adenylyltransferase (Ec 2.7.7.3) (PTPAT)
   ATP + H+ + Pantetheine 4-phosphate => Dephospho-CoA + Diphosphate  (cytoplasm)
   Genes: 857578.3.1058_15.peg

4. Dephospho Coenzyme A Kinase (DPCOAK), EC 2.7.1.24
   ATP + Dephospho-CoA => ADP + CoA + H+  (cytoplasm)
   Genes: 857578.3.710_12.peg

5. 2 dehydropantoate formaldehyde lyase 3 methyl 2 oxobutanoate forming (2DHPL)
   2-Dehydropantoate <=> 3-methyl-2-oxobutanoate + formaldehyde  (cytoplasm)
   Genes: E9M_RS05595

6. 3-methyl-2-oxobutanoate hydroxymethyltransferase (MOHMT), EC 2.1.2.11
   3-methyl-2-oxobutanoate + H2O + 5,10-Methylenetetrahydrofolate => 2-Dehydropantoate + 5,6,7,8-Tetrahydrofolate  (cytoplasm)
   Genes: 857578.3.1342.peg

7. 2 dehydropantoate 2 reductase (DPRr), EC 1.1.1.169
   2-Dehydropantoate + H+ + NADPH <=> NADP+ + (R)-Pantoate  (cytoplasm)
   Genes: ilvC or E9M_RS01510

8. pantothenate synthase (PANTS), EC 6.3.2.1
   beta-alanine + ATP + (R)-Pantoate => AMP + H+ + (R)-Pantothenate + Diphosphate  (cytoplasm)
   Genes: 857578.3.1341.peg

9. Pantothenate Kinase (PNTK), EC 2.7.1.33
   ATP + (R)-Pantothenate => D-4-Phosphopantothenate + ADP + H+  (cytoplasm)
   Genes: 857578.3.388_9.peg

10. Phosphopantothenate-Cysteine Ligase (PPNCL3), EC 6.3.2.-, 6.3.2.5
   D-4-Phosphopantothenate + ATP + L-cysteine => N-((R)-4-Phosphopantothenoyl)-L-cysteine + AMP + H+ + Diphosphate  (cytoplasm)
   Genes: E9M_RS07590

11. Phosphopantothenoylcysteine Decarboxylase (PPCDC), EC 4.1.1.36
   N-((R)-4-Phosphopantothenoyl)-L-cysteine + H+ => CO2 + Pantetheine 4-phosphate  (cytoplasm)
   Genes: 857578.3.1660.peg

12. (R)-4-Phosphopantothenate:L-Cysteine Ligase Ec:6.3.2.5 (r0671)
   D-4-Phosphopantothenate + CTP + L-cysteine => N-((R)-4-Phosphopantothenoyl)-L-cysteine + CMP + H+ + Diphosphate  (cytoplasm)
   Genes: 857578.3.1660.peg